A KEGG organism pathway
Organism: Paludibaculum fermentans (Prokaryotes > Bacteria > Acidobacteriota > Paludibaculum)
Genes are placed on KEGG's reference pathway by orthology. The organism may not use every step.

Reaction sequence 1
1) Acetyl-[acyl-carrier protein] + Malonyl-[acyl-carrier protein] => Acetoacetyl-[acp]. Acetyl-[acyl-carrier protein] + Malonyl-[acyl-carrier protein] <=> Acetoacetyl-[acp] + CO2 + Acyl-carrier protein (R04355, EC 2.3.1.179). Catalysed by 3-oxoacyl-[acyl-carrier-protein] synthase II: fabF (IRI77_35995).
2) Acetoacetyl-[acp] => (3R)-3-Hydroxybutanoyl-[acyl-carrier protein]. (3R)-3-Hydroxybutanoyl-[acyl-carrier protein] + NADP+ <=> Acetoacetyl-[acp] + NADPH + H+ (R04533, EC 1.1.1.100). Catalysed by 3-oxoacyl-[acyl-carrier protein] reductase: fabG (IRI77_04885), IRI77_07670, IRI77_12025, IRI77_17840, IRI77_18430, IRI77_21890, IRI77_29275, IRI77_29960.
3) (3R)-3-Hydroxybutanoyl-[acyl-carrier protein] => But-2-enoyl-[acyl-carrier protein]. (3R)-3-Hydroxybutanoyl-[acyl-carrier protein] <=> But-2-enoyl-[acyl-carrier protein] + H2O (R04428, EC 4.2.1.59). Catalysed by 3-hydroxyacyl-[acyl-carrier-protein] dehydratase: fabZ (IRI77_24645).
4) But-2-enoyl-[acyl-carrier protein] => Butyryl-[acp]. Butyryl-[acp] + NAD+ <=> But-2-enoyl-[acyl-carrier protein] + NADH + H+ (R04429, EC 1.3.1.9). Catalysed by enoyl-[acyl-carrier protein] reductase I: IRI77_19110. Alternatively: Butyryl-[acp] + NADP+ <=> But-2-enoyl-[acyl-carrier protein] + NADPH + H+ (R04430, EC 1.3.1.10). Catalysed by enoyl-[acyl-carrier protein] reductase I: IRI77_19110.
5) Butyryl-[acp] + Malonyl-[acyl-carrier protein] => 3-Oxohexanoyl-[acp]. Butyryl-[acp] + Malonyl-[acyl-carrier protein] <=> 3-Oxohexanoyl-[acp] + CO2 + Acyl-carrier protein (R04952, EC 2.3.1.179). Catalysed by 3-oxoacyl-[acyl-carrier-protein] synthase II: fabF.
6) 3-Oxohexanoyl-[acp] => (3R)-3-Hydroxyhexanoyl-[acyl-carrier protein]. (3R)-3-Hydroxyhexanoyl-[acyl-carrier protein] + NADP+ <=> 3-Oxohexanoyl-[acp] + NADPH + H+ (R04953, EC 1.1.1.100). Catalysed by 3-oxoacyl-[acyl-carrier protein] reductase: fabG, IRI77_07670, IRI77_12025, IRI77_17840, IRI77_18430, IRI77_21890, IRI77_29275, IRI77_29960.
7) (3R)-3-Hydroxyhexanoyl-[acyl-carrier protein] => trans-Hex-2-enoyl-[acp]. (3R)-3-Hydroxyhexanoyl-[acyl-carrier protein] <=> trans-Hex-2-enoyl-[acp] + H2O (R04954, EC 4.2.1.59). Catalysed by 3-hydroxyacyl-[acyl-carrier-protein] dehydratase: fabZ.
8) trans-Hex-2-enoyl-[acp] => Hexanoyl-[acp]. Hexanoyl-[acp] + NAD+ <=> trans-Hex-2-enoyl-[acp] + NADH + H+ (R04955, EC 1.3.1.9). Catalysed by enoyl-[acyl-carrier protein] reductase I: IRI77_19110. Alternatively: Hexanoyl-[acp] + NADP+ <=> trans-Hex-2-enoyl-[acp] + NADPH + H+ (R04956, EC 1.3.1.10). Catalysed by enoyl-[acyl-carrier protein] reductase I: IRI77_19110.
9) Hexanoyl-[acp] + Malonyl-[acyl-carrier protein] => 3-Oxooctanoyl-[acp]. Hexanoyl-[acp] + Malonyl-[acyl-carrier protein] <=> 3-Oxooctanoyl-[acp] + CO2 + Acyl-carrier protein (R04957, EC 2.3.1.179). Catalysed by 3-oxoacyl-[acyl-carrier-protein] synthase II: fabF.
10) 3-Oxooctanoyl-[acp] => (3R)-3-Hydroxyoctanoyl-[acyl-carrier protein]. (3R)-3-Hydroxyoctanoyl-[acyl-carrier protein] + NADP+ <=> 3-Oxooctanoyl-[acp] + NADPH + H+ (R04536, EC 1.1.1.100). Catalysed by 3-oxoacyl-[acyl-carrier protein] reductase: fabG, IRI77_07670, IRI77_12025, IRI77_17840, IRI77_18430, IRI77_21890, IRI77_29275, IRI77_29960.
11) (3R)-3-Hydroxyoctanoyl-[acyl-carrier protein] => trans-Oct-2-enoyl-[acp]. (3R)-3-Hydroxyoctanoyl-[acyl-carrier protein] <=> trans-Oct-2-enoyl-[acp] + H2O (R04537, EC 4.2.1.59). Catalysed by 3-hydroxyacyl-[acyl-carrier-protein] dehydratase: fabZ.
12) trans-Oct-2-enoyl-[acp] => Octanoyl-[acp]. Octanoyl-[acp] + NAD+ <=> trans-Oct-2-enoyl-[acp] + NADH + H+ (R04958, EC 1.3.1.9). Catalysed by enoyl-[acyl-carrier protein] reductase I: IRI77_19110. Alternatively: Octanoyl-[acp] + NADP+ <=> trans-Oct-2-enoyl-[acp] + NADPH + H+ (R04959, EC 1.3.1.10). Catalysed by enoyl-[acyl-carrier protein] reductase I: IRI77_19110.
13) Octanoyl-[acp] + Malonyl-[acyl-carrier protein] => 3-Oxodecanoyl-[acp]. Octanoyl-[acp] + Malonyl-[acyl-carrier protein] <=> 3-Oxodecanoyl-[acp] + CO2 + Acyl-carrier protein (R04960, EC 2.3.1.179). Catalysed by 3-oxoacyl-[acyl-carrier-protein] synthase II: fabF.
14) 3-Oxodecanoyl-[acp] => (3R)-3-Hydroxydecanoyl-[acyl-carrier protein]. (3R)-3-Hydroxydecanoyl-[acyl-carrier protein] + NADP+ <=> 3-Oxodecanoyl-[acp] + NADPH (R04534, EC 1.1.1.100). Catalysed by 3-oxoacyl-[acyl-carrier protein] reductase: fabG, IRI77_07670, IRI77_12025, IRI77_17840, IRI77_18430, IRI77_21890, IRI77_29275, IRI77_29960.
15) (3R)-3-Hydroxydecanoyl-[acyl-carrier protein] => trans-Dec-2-enoyl-[acp]. (3R)-3-Hydroxydecanoyl-[acyl-carrier protein] <=> trans-Dec-2-enoyl-[acp] + H2O (R04535, EC 4.2.1.59). Catalysed by 3-hydroxyacyl-[acyl-carrier-protein] dehydratase: fabZ.
16) trans-Dec-2-enoyl-[acp] => Decanoyl-[acp]. Decanoyl-[acp] + NAD+ <=> trans-Dec-2-enoyl-[acp] + NADH + H+ (R04961, EC 1.3.1.9). Catalysed by enoyl-[acyl-carrier protein] reductase I: IRI77_19110. Alternatively: Decanoyl-[acp] + NADP+ <=> trans-Dec-2-enoyl-[acp] + NADPH + H+ (R04962, EC 1.3.1.10). Catalysed by enoyl-[acyl-carrier protein] reductase I: IRI77_19110.
17) Decanoyl-[acp] + Malonyl-[acyl-carrier protein] => 3-Oxododecanoyl-[acp]. Decanoyl-[acp] + Malonyl-[acyl-carrier protein] <=> 3-Oxododecanoyl-[acp] + CO2 + Acyl-carrier protein (R04963, EC 2.3.1.179). Catalysed by 3-oxoacyl-[acyl-carrier-protein] synthase II: fabF.
18) 3-Oxododecanoyl-[acp] => (3R)-3-Hydroxydodecanoyl-[acyl-carrier protein]. (3R)-3-Hydroxydodecanoyl-[acyl-carrier protein] + NADP+ <=> 3-Oxododecanoyl-[acp] + NADPH + H+ (R04964, EC 1.1.1.100). Catalysed by 3-oxoacyl-[acyl-carrier protein] reductase: fabG, IRI77_07670, IRI77_12025, IRI77_17840, IRI77_18430, IRI77_21890, IRI77_29275, IRI77_29960.
19) (3R)-3-Hydroxydodecanoyl-[acyl-carrier protein] => trans-Dodec-2-enoyl-[acp]. (3R)-3-Hydroxydodecanoyl-[acyl-carrier protein] <=> trans-Dodec-2-enoyl-[acp] + H2O (R04965, EC 4.2.1.59). Catalysed by 3-hydroxyacyl-[acyl-carrier-protein] dehydratase: fabZ.
20) trans-Dodec-2-enoyl-[acp] => Dodecanoyl-[acyl-carrier protein]. Dodecanoyl-[acyl-carrier protein] + NAD+ <=> trans-Dodec-2-enoyl-[acp] + NADH + H+ (R04724, EC 1.3.1.9). Catalysed by enoyl-[acyl-carrier protein] reductase I: IRI77_19110. Alternatively: Dodecanoyl-[acyl-carrier protein] + NADP+ <=> trans-Dodec-2-enoyl-[acp] + NADPH + H+ (R04725, EC 1.3.1.10). Catalysed by enoyl-[acyl-carrier protein] reductase I: IRI77_19110.
21) Dodecanoyl-[acyl-carrier protein] + Malonyl-[acyl-carrier protein] => 3-Oxotetradecanoyl-[acp]. Dodecanoyl-[acyl-carrier protein] + Malonyl-[acyl-carrier protein] <=> 3-Oxotetradecanoyl-[acp] + CO2 + Acyl-carrier protein (R04726, EC 2.3.1.179). Catalysed by 3-oxoacyl-[acyl-carrier-protein] synthase II: fabF.
22) 3-Oxotetradecanoyl-[acp] => (3R)-3-Hydroxytetradecanoyl-[acyl-carrier protein]. (3R)-3-Hydroxytetradecanoyl-[acyl-carrier protein] + NADP+ <=> 3-Oxotetradecanoyl-[acp] + NADPH + H+ (R04566, EC 1.1.1.100). Catalysed by 3-oxoacyl-[acyl-carrier protein] reductase: fabG, IRI77_07670, IRI77_12025, IRI77_17840, IRI77_18430, IRI77_21890, IRI77_29275, IRI77_29960.
23) (3R)-3-Hydroxytetradecanoyl-[acyl-carrier protein] => trans-Tetradec-2-enoyl-[acp]. (3R)-3-Hydroxytetradecanoyl-[acyl-carrier protein] <=> trans-Tetradec-2-enoyl-[acp] + H2O (R04568, EC 4.2.1.59). Catalysed by 3-hydroxyacyl-[acyl-carrier-protein] dehydratase: fabZ.
24) trans-Tetradec-2-enoyl-[acp] => Tetradecanoyl-[acp]. Tetradecanoyl-[acp] + NAD+ <=> trans-Tetradec-2-enoyl-[acp] + NADH + H+ (R04966, EC 1.3.1.9). Catalysed by enoyl-[acyl-carrier protein] reductase I: IRI77_19110. Alternatively: Tetradecanoyl-[acp] + NADP+ <=> trans-Tetradec-2-enoyl-[acp] + NADPH + H+ (R04967, EC 1.3.1.10). Catalysed by enoyl-[acyl-carrier protein] reductase I: IRI77_19110.
25) Tetradecanoyl-[acp] + Malonyl-[acyl-carrier protein] => 3-Oxohexadecanoyl-[acp]. Tetradecanoyl-[acp] + Malonyl-[acyl-carrier protein] <=> 3-Oxohexadecanoyl-[acp] + CO2 + Acyl-carrier protein (R04968, EC 2.3.1.179). Catalysed by 3-oxoacyl-[acyl-carrier-protein] synthase II: fabF.
26) 3-Oxohexadecanoyl-[acp] => (3R)-3-Hydroxypalmitoyl-[acyl-carrier protein]. (3R)-3-Hydroxypalmitoyl-[acyl-carrier protein] + NADP+ <=> 3-Oxohexadecanoyl-[acp] + NADPH + H+ (R04543, EC 1.1.1.100). Catalysed by 3-oxoacyl-[acyl-carrier protein] reductase: fabG, IRI77_07670, IRI77_12025, IRI77_17840, IRI77_18430, IRI77_21890, IRI77_29275, IRI77_29960.
27) (3R)-3-Hydroxypalmitoyl-[acyl-carrier protein] => trans-Hexadec-2-enoyl-[acp]. (3R)-3-Hydroxypalmitoyl-[acyl-carrier protein] <=> trans-Hexadec-2-enoyl-[acp] + H2O (R04544, EC 4.2.1.59). Catalysed by 3-hydroxyacyl-[acyl-carrier-protein] dehydratase: fabZ.
28) trans-Hexadec-2-enoyl-[acp] => Hexadecanoyl-[acp]. Hexadecanoyl-[acp] + NAD+ <=> trans-Hexadec-2-enoyl-[acp] + NADH + H+ (R04969, EC 1.3.1.9). Catalysed by enoyl-[acyl-carrier protein] reductase I: IRI77_19110. Alternatively: Hexadecanoyl-[acp] + NADP+ <=> trans-Hexadec-2-enoyl-[acp] + NADPH + H+ (R04970, EC 1.3.1.10). Catalysed by enoyl-[acyl-carrier protein] reductase I: IRI77_19110.

Reaction sequence 2 (genes listed for only part of it)
1) Acetyl-CoA => Malonyl-CoA. ATP + Acetyl-CoA + HCO3- <=> ADP + Orthophosphate + Malonyl-CoA (R00742, EC 6.4.1.2). Catalysed by acetyl-CoA carboxylase, biotin carboxylase subunit: accC (IRI77_01015); acetyl-CoA carboxylase carboxyl transferase subunit alpha: IRI77_23730; acetyl-CoA carboxylase carboxyl transferase subunit beta: IRI77_30195; acetyl-CoA carboxylase biotin carboxyl carrier protein: accB (IRI77_01020).
2) Malonyl-CoA => Malonyl-[acyl-carrier protein]. Malonyl-CoA + Acyl-carrier protein <=> CoA + Malonyl-[acyl-carrier protein] (R01626, EC 2.3.1.39). Catalysed by [acyl-carrier-protein] S-malonyltransferase: fabD (IRI77_13005).
3) From the substrate of step 1: Acetyl-CoA => Acetyl-[acyl-carrier protein]. Reaction R01624. No gene is listed for this step.
4) Acetyl-[acyl-carrier protein] + Malonyl-[acyl-carrier protein] => Acetoacetyl-[acp]. Reaction R04355 (fabF), as in step 1 of reaction sequence 1.
Alternative to steps 3-4: Acetyl-CoA + Malonyl-[acyl-carrier protein] => Acetoacetyl-[acp]. Acetyl-CoA + Malonyl-[acyl-carrier protein] <=> Acetoacetyl-[acp] + CoA + CO2 (R10707, EC 2.3.1.180). Catalysed by 3-oxoacyl-[acyl-carrier-protein] synthase III: IRI77_17455, IRI77_20190, IRI77_25020.

Reaction sequence 3 (genes listed for only part of it)
1) Palmitoyl-CoA => trans-Hexadec-2-enoyl-CoA. Palmitoyl-CoA + FAD <=> trans-Hexadec-2-enoyl-CoA + FADH2 (R01279, EC 1.3.8.7). Catalysed by acyl-CoA dehydrogenase: IRI77_16020.
2) trans-Hexadec-2-enoyl-CoA <=> (S)-3-Hydroxyhexadecanoyl-CoA. Reaction R04738. No gene is listed for this step.
3) (S)-3-Hydroxyhexadecanoyl-CoA <=> 3-Oxopalmitoyl-CoA. (S)-3-Hydroxyhexadecanoyl-CoA + NAD+ <=> 3-Oxopalmitoyl-CoA + NADH + H+ (R04737, EC 1.1.1.35). Catalysed by 3-hydroxyacyl-CoA dehydrogenase: IRI77_31615.
4) 3-Oxopalmitoyl-CoA <=> Tetradecanoyl-CoA + Acetyl-CoA. Tetradecanoyl-CoA + Acetyl-CoA <=> CoA + 3-Oxopalmitoyl-CoA (R03991, EC 2.3.1.16). Catalysed by acetyl-CoA acyltransferase: IRI77_31620.
5) Tetradecanoyl-CoA => trans-Tetradec-2-enoyl-CoA. Tetradecanoyl-CoA + FAD <=> trans-Tetradec-2-enoyl-CoA + FADH2 (R03990, EC 1.3.8.7). Catalysed by acyl-CoA dehydrogenase: IRI77_16020.
6) trans-Tetradec-2-enoyl-CoA <=> (S)-3-Hydroxytetradecanoyl-CoA. Reaction R04740. No gene is listed for this step.
7) (S)-3-Hydroxytetradecanoyl-CoA <=> 3-Oxotetradecanoyl-CoA. (S)-3-Hydroxytetradecanoyl-CoA + NAD+ <=> 3-Oxotetradecanoyl-CoA + NADH (R04739, EC 1.1.1.35). Catalysed by 3-hydroxyacyl-CoA dehydrogenase: IRI77_31615.
8) 3-Oxotetradecanoyl-CoA <=> Lauroyl-CoA + Acetyl-CoA. Lauroyl-CoA + Acetyl-CoA <=> CoA + 3-Oxotetradecanoyl-CoA (R03858, EC 2.3.1.16). Catalysed by acetyl-CoA acyltransferase: IRI77_31620.
9) Lauroyl-CoA => 2-trans-Dodecenoyl-CoA. Lauroyl-CoA + FAD <=> 2-trans-Dodecenoyl-CoA + FADH2 (R03857, EC 1.3.8.7). Catalysed by acyl-CoA dehydrogenase: IRI77_16020.
10) 2-trans-Dodecenoyl-CoA <=> (S)-3-Hydroxydodecanoyl-CoA. Reaction R04170. No gene is listed for this step.
11) (S)-3-Hydroxydodecanoyl-CoA <=> 3-Oxododecanoyl-CoA. (S)-3-Hydroxydodecanoyl-CoA + NAD+ <=> 3-Oxododecanoyl-CoA + NADH + H+ (R04741, EC 1.1.1.35). Catalysed by 3-hydroxyacyl-CoA dehydrogenase: IRI77_31615.
12) 3-Oxododecanoyl-CoA <=> Decanoyl-CoA + Acetyl-CoA. Decanoyl-CoA + Acetyl-CoA <=> CoA + 3-Oxododecanoyl-CoA (R04742, EC 2.3.1.16). Catalysed by acetyl-CoA acyltransferase: IRI77_31620.
13) Decanoyl-CoA => trans-Dec-2-enoyl-CoA. Decanoyl-CoA + FAD <=> trans-Dec-2-enoyl-CoA + FADH2 (R04754, EC 1.3.8.7). Catalysed by acyl-CoA dehydrogenase: IRI77_16020.
14) trans-Dec-2-enoyl-CoA <=> (S)-Hydroxydecanoyl-CoA. Reaction R04744. No gene is listed for this step.
15) (S)-Hydroxydecanoyl-CoA <=> 3-Oxodecanoyl-CoA. (S)-Hydroxydecanoyl-CoA + NAD+ <=> 3-Oxodecanoyl-CoA + NADH + H+ (R04743, EC 1.1.1.35). Catalysed by 3-hydroxyacyl-CoA dehydrogenase: IRI77_31615.
16) 3-Oxodecanoyl-CoA <=> Octanoyl-CoA + Acetyl-CoA. Octanoyl-CoA + Acetyl-CoA <=> CoA + 3-Oxodecanoyl-CoA (R03778, EC 2.3.1.16). Catalysed by acetyl-CoA acyltransferase: IRI77_31620.
17) Octanoyl-CoA => trans-Oct-2-enoyl-CoA. Octanoyl-CoA + FAD <=> trans-Oct-2-enoyl-CoA + FADH2 (R03777, EC 1.3.8.7). Catalysed by acyl-CoA dehydrogenase: IRI77_16020.
18) trans-Oct-2-enoyl-CoA <=> (S)-3-Hydroxyoctanoyl-CoA. Reaction R04746. No gene is listed for this step.
19) (S)-3-Hydroxyoctanoyl-CoA <=> 3-Oxooctanoyl-CoA. (S)-3-Hydroxyoctanoyl-CoA + NAD+ <=> 3-Oxooctanoyl-CoA + NADH + H+ (R04745, EC 1.1.1.35). Catalysed by 3-hydroxyacyl-CoA dehydrogenase: IRI77_31615.
20) 3-Oxooctanoyl-CoA <=> Hexanoyl-CoA + Acetyl-CoA. Hexanoyl-CoA + Acetyl-CoA <=> CoA + 3-Oxooctanoyl-CoA (R04747, EC 2.3.1.16). Catalysed by acetyl-CoA acyltransferase: IRI77_31620.
21) Hexanoyl-CoA => trans-Hex-2-enoyl-CoA. Hexanoyl-CoA + FAD <=> trans-Hex-2-enoyl-CoA + FADH2 (R04751, EC 1.3.8.5, 1.3.8.7). Catalysed by acyl-CoA dehydrogenase: IRI77_16020; short-chain 2-methylacyl-CoA dehydrogenase: IRI77_14895.
22) trans-Hex-2-enoyl-CoA <=> (S)-Hydroxyhexanoyl-CoA. Reaction R04749. No gene is listed for this step.
23) (S)-Hydroxyhexanoyl-CoA <=> 3-Oxohexanoyl-CoA. (S)-Hydroxyhexanoyl-CoA + NAD+ <=> 3-Oxohexanoyl-CoA + NADH + H+ (R04748, EC 1.1.1.35). Catalysed by 3-hydroxyacyl-CoA dehydrogenase: IRI77_31615.
24) 3-Oxohexanoyl-CoA <=> Butanoyl-CoA + Acetyl-CoA. Acetyl-CoA + Butanoyl-CoA <=> CoA + 3-Oxohexanoyl-CoA (R01177, EC 2.3.1.16, 2.3.1.9). Catalysed by acetyl-CoA C-acetyltransferase: IRI77_07660, IRI77_22295; acetyl-CoA acyltransferase: IRI77_31620.
25) Butanoyl-CoA <=> Crotonoyl-CoA. Butanoyl-CoA + FAD <=> FADH2 + Crotonoyl-CoA (R01175, EC 1.3.8.7). Catalysed by acyl-CoA dehydrogenase: IRI77_16020; short-chain 2-methylacyl-CoA dehydrogenase: IRI77_14895.
26) Crotonoyl-CoA <=> (S)-3-Hydroxybutanoyl-CoA. Reaction R03026. No gene is listed for this step.
27) (S)-3-Hydroxybutanoyl-CoA <=> Acetoacetyl-CoA. (S)-3-Hydroxybutanoyl-CoA + NAD+ <=> Acetoacetyl-CoA + NADH + H+ (R01975, EC 1.1.1.35). Catalysed by 3-hydroxyacyl-CoA dehydrogenase: IRI77_31615.
28) Acetoacetyl-CoA <=> Acetyl-CoA. 2 Acetyl-CoA <=> CoA + Acetoacetyl-CoA (R00238, EC 2.3.1.16, 2.3.1.9). Catalysed by acetyl-CoA C-acetyltransferase: IRI77_07660, IRI77_22295; acetyl-CoA acyltransferase: IRI77_31620.

Further reactions
Hexadecanoic acid => Palmitoyl-CoA. ATP + Hexadecanoic acid + CoA <=> AMP + Palmitoyl-CoA + Diphosphate (R01280, EC 6.2.1.3). Catalysed by long-chain-fatty-acid---CoA ligase: IRI77_17950, IRI77_23880, IRI77_37710.
Hexadecanoyl-[acp] => 3-Oxostearoyl-[acp]. Hexadecanoyl-[acp] + Malonyl-[acyl-carrier protein] <=> 3-Oxostearoyl-[acp] + Acyl-carrier protein + CO2 (R07762, EC 2.3.1.179). Catalysed by 3-oxoacyl-[acyl-carrier-protein] synthase II: fabF.
3-Oxostearoyl-[acp] => (3R)-3-Hydroxyoctadecanoyl-[acyl-carrier protein]. 3-Oxostearoyl-[acp] + NADPH + H+ <=> (3R)-3-Hydroxyoctadecanoyl-[acyl-carrier protein] + NADP+ (R07763, EC 1.1.1.100). Catalysed by 3-oxoacyl-[acyl-carrier protein] reductase: fabG, IRI77_07670, IRI77_12025, IRI77_17840, IRI77_18430, IRI77_21890, IRI77_29275, IRI77_29960.
(3R)-3-Hydroxyoctadecanoyl-[acyl-carrier protein] => (2E)-Octadecenoyl-[acp]. (3R)-3-Hydroxyoctadecanoyl-[acyl-carrier protein] <=> (2E)-Octadecenoyl-[acp] + H2O (R07764, EC 2.3.1.-, 4.2.1.-). Catalysed by 3-hydroxyacyl-[acyl-carrier-protein] dehydratase: fabZ.
(2E)-Octadecenoyl-[acp] => Octadecanoyl-[acyl-carrier protein]. (2E)-Octadecenoyl-[acp] + NADH + H+ <=> Octadecanoyl-[acyl-carrier protein] + NAD+ (R07765, EC 1.3.1.9). Catalysed by enoyl-[acyl-carrier protein] reductase I: IRI77_19110.
Links Stearoyl-CoA and Oleoyl-CoA. Stearoyl-CoA + 2 Ferrocytochrome b5 + Oxygen + 2 H+ <=> Oleoyl-CoA + 2 Ferricytochrome b5 + 2 H2O (R02222, EC 1.14.19.1). Catalysed by stearoyl-CoA desaturase (Delta-9 desaturase): IRI77_02760.

Name of this pathway: Fatty acid metabolism - Paludibaculum fermentans
KEGG pathway pfer01212
Class: Pathway map

Modules complete in this genome
beta-Oxidation, acyl-CoA synthesis (M00086)
Fatty acid biosynthesis, initiation (M00082)
Fatty acid biosynthesis, elongation (M00083)
